# Biosynthesis of secondary metabolites - Tessaracoccus lacteus (part 1 of 2)
KEGG pathway tls01110
Organism: Tessaracoccus lacteus (Prokaryotes > Bacteria > Actinomycetota > Tessaracoccus)
Derived from the reference map by orthology, which does not show that the pathway is active here.
Only part of this genome's gene assignments is listed here.
Class: Pathway map

## Histidine biosynthesis, PRPP => histidine (module M00026, complete in this genome)
1) 5-Phospho-alpha-D-ribose 1-diphosphate <=> 1-(5-Phospho-D-ribosyl)-ATP. 1-(5-Phospho-D-ribosyl)-ATP + Diphosphate <=> ATP + 5-Phospho-alpha-D-ribose 1-diphosphate (R01071, EC 2.4.2.17). Catalysed by ATP phosphoribosyltransferase: hisG (QH948_08890).
2) 1-(5-Phospho-D-ribosyl)-ATP <=> Phosphoribosyl-AMP. 1-(5-Phospho-D-ribosyl)-ATP + H2O <=> Phosphoribosyl-AMP + Diphosphate (R04035, EC 3.6.1.31). Catalysed by phosphoribosyl-ATP pyrophosphohydrolase: QH948_08895.
3) Phosphoribosyl-AMP <=> 5-(5-Phospho-D-ribosylaminoformimino)-1-(5-phosphoribosyl)-imidazole-4-carboxamide. Phosphoribosyl-AMP + H2O <=> 5-(5-Phospho-D-ribosylaminoformimino)-1-(5-phosphoribosyl)-imidazole-4-carboxamide (R04037, EC 3.5.4.19). Catalysed by phosphoribosyl-AMP cyclohydrolase: hisI (QH948_07630).
4) 5-(5-Phospho-D-ribosylaminoformimino)-1-(5-phosphoribosyl)-imidazole-4-carboxamide <=> N-(5'-Phospho-D-1'-ribulosylformimino)-5-amino-1-(5''-phospho-D-ribosyl)-4-imidazolecarboxamide (R04640, EC 5.3.1.16). Catalysed by phosphoribosyl isomerase A: priA (QH948_07350).
5) N-(5'-Phospho-D-1'-ribulosylformimino)-5-amino-1-(5''-phospho-D-ribosyl)-4-imidazolecarboxamide <=> D-erythro-1-(Imidazol-4-yl)glycerol 3-phosphate. N-(5'-Phospho-D-1'-ribulosylformimino)-5-amino-1-(5''-phospho-D-ribosyl)-4-imidazolecarboxamide + L-Glutamine <=> D-erythro-1-(Imidazol-4-yl)glycerol 3-phosphate + 1-(5'-Phosphoribosyl)-5-amino-4-imidazolecarboxamide + L-Glutamate (R04558, EC 4.3.2.10). Catalysed by imidazole glycerol-phosphate synthase subunit HisF: hisF (QH948_08625); imidazole glycerol-phosphate synthase subunit HisH: hisH (QH948_07355).
6) D-erythro-1-(Imidazol-4-yl)glycerol 3-phosphate <=> 3-(Imidazol-4-yl)-2-oxopropyl phosphate. D-erythro-1-(Imidazol-4-yl)glycerol 3-phosphate <=> 3-(Imidazol-4-yl)-2-oxopropyl phosphate + H2O (R03457, EC 4.2.1.19). Catalysed by imidazoleglycerol-phosphate dehydratase: hisB (QH948_07360).
7) 3-(Imidazol-4-yl)-2-oxopropyl phosphate <=> L-Histidinol phosphate. L-Histidinol phosphate + 2-Oxoglutarate <=> 3-(Imidazol-4-yl)-2-oxopropyl phosphate + L-Glutamate (R03243, EC 2.6.1.9). Catalysed by histidinol-phosphate aminotransferase: QH948_07365.
8) L-Histidinol phosphate <=> L-Histidinol. Reaction R03013.
9) L-Histidinol <=> L-Histidinal. L-Histidinol + NAD+ <=> L-Histidinal + NADH + H+ (R03012, EC 1.1.1.23). Catalysed by histidinol dehydrogenase: hisD (QH948_07370).
10) L-Histidinal <=> L-Histidine. L-Histidinal + H2O + NAD+ <=> L-Histidine + NADH + H+ (R01163, EC 1.1.1.23). Catalysed by histidinol dehydrogenase: hisD.

## Valine/isoleucine biosynthesis, pyruvate => valine / 2-oxobutanoate => isoleucine (module M00019, complete in this genome)
1) Pyruvate <=> (S)-2-Acetolactate. (S)-2-Acetolactate + CO2 <=> 2 Pyruvate (R00226, EC 2.2.1.6). Catalysed by acetolactate synthase I/III small subunit: ilvN (QH948_08605).
2) (S)-2-Acetolactate <=> 3-Hydroxy-3-methyl-2-oxobutanoic acid (R05071, EC 1.1.1.86). Catalysed by ketol-acid reductoisomerase: ilvC (QH948_08600).
3) 3-Hydroxy-3-methyl-2-oxobutanoic acid <=> (R)-2,3-Dihydroxy-3-methylbutanoate. (R)-2,3-Dihydroxy-3-methylbutanoate + NADP+ <=> 3-Hydroxy-3-methyl-2-oxobutanoic acid + NADPH + H+ (R04440, EC 1.1.1.86). Catalysed by ketol-acid reductoisomerase: ilvC.
* Alternative to steps 2-3: (S)-2-Acetolactate => (R)-2,3-Dihydroxy-3-methylbutanoate. (R)-2,3-Dihydroxy-3-methylbutanoate + NADP+ <=> (S)-2-Acetolactate + NADPH + H+ (R04439, EC 1.1.1.86). Catalysed by ketol-acid reductoisomerase: ilvC.
4) (R)-2,3-Dihydroxy-3-methylbutanoate <=> 3-Methyl-2-oxobutanoic acid. (R)-2,3-Dihydroxy-3-methylbutanoate <=> 3-Methyl-2-oxobutanoic acid + H2O (R04441, EC 4.2.1.9). Catalysed by dihydroxy-acid dehydratase: ilvD (QH948_08390).
5) 3-Methyl-2-oxobutanoic acid <=> L-Valine. Reaction R01214.
6) New starting compound: 2-Oxobutanoate <=> (S)-2-Aceto-2-hydroxybutanoate. Pyruvate + 2-Oxobutanoate <=> (S)-2-Aceto-2-hydroxybutanoate + CO2 (R08648, EC 2.2.1.6). Catalysed by acetolactate synthase I/III small subunit: ilvN.
7) (S)-2-Aceto-2-hydroxybutanoate <=> (R)-3-Hydroxy-3-methyl-2-oxopentanoate (R05069, EC 1.1.1.86). Catalysed by ketol-acid reductoisomerase: ilvC.
8) (R)-3-Hydroxy-3-methyl-2-oxopentanoate <=> (R)-2,3-Dihydroxy-3-methylpentanoate. (R)-2,3-Dihydroxy-3-methylpentanoate + NADP+ <=> (R)-3-Hydroxy-3-methyl-2-oxopentanoate + NADPH + H+ (R05068, EC 1.1.1.86). Catalysed by ketol-acid reductoisomerase: ilvC.
9) (R)-2,3-Dihydroxy-3-methylpentanoate <=> (S)-3-Methyl-2-oxopentanoic acid. (R)-2,3-Dihydroxy-3-methylpentanoate <=> (S)-3-Methyl-2-oxopentanoic acid + H2O (R05070, EC 4.2.1.9). Catalysed by dihydroxy-acid dehydratase: ilvD.
10) (S)-3-Methyl-2-oxopentanoic acid <=> L-Isoleucine. Reaction R02199.

## C5 isoprenoid biosynthesis, non-mevalonate pathway (module M00096, complete in this genome)
1) D-Glyceraldehyde 3-phosphate + Pyruvate <=> 1-Deoxy-D-xylulose 5-phosphate. Pyruvate + D-Glyceraldehyde 3-phosphate <=> 1-Deoxy-D-xylulose 5-phosphate + CO2 (R05636, EC 2.2.1.7). Catalysed by 1-deoxy-D-xylulose-5-phosphate synthase: dxs (QH948_06510).
2) 1-Deoxy-D-xylulose 5-phosphate <=> 2-C-Methyl-D-erythritol 4-phosphate. 2-C-Methyl-D-erythritol 4-phosphate + NADP+ <=> 1-Deoxy-D-xylulose 5-phosphate + NADPH + H+ (R05688, EC 1.1.1.267). Catalysed by 1-deoxy-D-xylulose-5-phosphate reductoisomerase: dxr (QH948_05190).
3) 2-C-Methyl-D-erythritol 4-phosphate <=> 4-(Cytidine 5'-diphospho)-2-C-methyl-D-erythritol. Reaction R05633.
4) 4-(Cytidine 5'-diphospho)-2-C-methyl-D-erythritol <=> 2-Phospho-4-(cytidine 5'-diphospho)-2-C-methyl-D-erythritol. Reaction R05634.
5) 2-Phospho-4-(cytidine 5'-diphospho)-2-C-methyl-D-erythritol <=> 2-C-Methyl-D-erythritol 2,4-cyclodiphosphate. 2-Phospho-4-(cytidine 5'-diphospho)-2-C-methyl-D-erythritol <=> 2-C-Methyl-D-erythritol 2,4-cyclodiphosphate + CMP (R05637, EC 4.6.1.12). Catalysed by 2-C-methyl-D-erythritol 2,4-cyclodiphosphate synthase: ispF (QH948_11785).
6) 2-C-Methyl-D-erythritol 2,4-cyclodiphosphate <=> 1-Hydroxy-2-methyl-2-butenyl 4-diphosphate. 2-C-Methyl-D-erythritol 2,4-cyclodiphosphate + 2 Reduced ferredoxin <=> 1-Hydroxy-2-methyl-2-butenyl 4-diphosphate + H2O + 2 Oxidized ferredoxin (R08689, EC 1.17.7.1). Catalysed by (E)-4-hydroxy-3-methylbut-2-enyl-diphosphate synthase: ispG (QH948_05200). Alternatively: 1-Hydroxy-2-methyl-2-butenyl 4-diphosphate + H2O + Oxidized flavodoxin <=> 2-C-Methyl-D-erythritol 2,4-cyclodiphosphate + Reduced flavodoxin (R10859, EC 1.17.7.3). Catalysed by (E)-4-hydroxy-3-methylbut-2-enyl-diphosphate synthase: ispG.
7) 1-Hydroxy-2-methyl-2-butenyl 4-diphosphate <=> Isopentenyl diphosphate. Reaction R05884.
8) Isopentenyl diphosphate <=> Dimethylallyl diphosphate (R01123, EC 5.3.3.2). Catalysed by isopentenyl-diphosphate Delta-isomerase: idi (QH948_02580).

## Leucine biosynthesis, 2-oxoisovalerate => 2-oxoisocaproate (module M00432, complete in this genome)
1) 3-Methyl-2-oxobutanoic acid + Acetyl-CoA <=> alpha-Isopropylmalate. alpha-Isopropylmalate + CoA <=> Acetyl-CoA + 3-Methyl-2-oxobutanoic acid + H2O (R01213, EC 2.3.3.13). Catalysed by 2-isopropylmalate synthase: leuA (QH948_05735), cimA (QH948_08580).
2) alpha-Isopropylmalate <=> (2R,3S)-3-Isopropylmalate. alpha-Isopropylmalate <=> 2-Isopropylmaleate + H2O (R03968, EC 4.2.1.33). Catalysed by 3-isopropylmalate/(R)-2-methylmalate dehydratase large subunit: leuC (QH948_08545); 3-isopropylmalate/(R)-2-methylmalate dehydratase small subunit: leuD (QH948_08540). Then: (2R,3S)-3-Isopropylmalate <=> 2-Isopropylmaleate + H2O (R04001, EC 4.2.1.33). Catalysed by 3-isopropylmalate/(R)-2-methylmalate dehydratase large subunit: leuC; 3-isopropylmalate/(R)-2-methylmalate dehydratase small subunit: leuD.
3) (2R,3S)-3-Isopropylmalate => 4-Methyl-2-oxopentanoate. Reaction R04426 then R01652.

## Cysteine biosynthesis, serine => cysteine (module M00021, complete in this genome)
1) L-Serine <=> O-Acetyl-L-serine. L-Serine + Acetyl-CoA <=> O-Acetyl-L-serine + CoA (R00586, EC 2.3.1.30). Catalysed by serine O-acetyltransferase: cysE (QH948_10730).
2) O-Acetyl-L-serine + Hydrogen sulfide <=> L-Cysteine. O-Acetyl-L-serine + Hydrogen sulfide <=> L-Cysteine + Acetate (R00897, EC 2.5.1.47). Catalysed by cysteine synthase: cysK (QH948_10285).

## Phenylalanine biosynthesis, chorismate => phenylpyruvate => phenylalanine (module M00024, complete in this genome)
1) Chorismate <=> Prephenate. Reaction R01715.
2) Prephenate <=> Phenylpyruvate. Prephenate <=> Phenylpyruvate + H2O + CO2 (R01373, EC 4.2.1.51). Catalysed by prephenate dehydratase: pheA (QH948_12955).
3) Phenylpyruvate <=> L-Phenylalanine. L-Phenylalanine + 2-Oxoglutarate <=> Phenylpyruvate + L-Glutamate (R00694, EC 2.6.1.9). Catalysed by histidinol-phosphate aminotransferase: QH948_07365.

## dTDP-L-Rha biosynthesis, Glc-1P => dTDP-L-Rha (module M00793, complete in this genome)
1) D-Glucose 1-phosphate <=> dTDP-glucose. dTTP + D-Glucose 1-phosphate <=> Diphosphate + dTDP-glucose (R02328, EC 2.7.7.24). Catalysed by glucose-1-phosphate thymidylyltransferase: QH948_00555.
2) dTDP-glucose <=> dTDP-4-oxo-6-deoxy-D-glucose. dTDP-glucose <=> dTDP-4-oxo-6-deoxy-D-glucose + H2O (R06513, EC 4.2.1.46). Catalysed by dTDP-glucose 4,6-dehydratase: rfbB (QH948_12880).
3) dTDP-4-oxo-6-deoxy-D-glucose <=> dTDP-4-dehydro-beta-L-rhamnose. Reaction R06514.
4) dTDP-4-dehydro-beta-L-rhamnose <=> dTDP-L-rhamnose. Reaction R02777.

## Lysine biosynthesis, DAP aminotransferase pathway, aspartate => lysine (module M00527, partly present)
1) L-Aspartate <=> 4-Phospho-L-aspartate. Reaction R00480.
2) 4-Phospho-L-aspartate <=> L-Aspartate 4-semialdehyde. Reaction R02291.
3) L-Aspartate 4-semialdehyde <=> (2S,4S)-4-Hydroxy-2,3,4,5-tetrahydrodipicolinate. L-Aspartate 4-semialdehyde + Pyruvate <=> (2S,4S)-4-Hydroxy-2,3,4,5-tetrahydrodipicolinate + H2O (R10147, EC 4.3.3.7). Catalysed by 4-hydroxy-tetrahydrodipicolinate synthase: dapA (QH948_10565).
4) (2S,4S)-4-Hydroxy-2,3,4,5-tetrahydrodipicolinate <=> 2,3,4,5-Tetrahydrodipicolinate. 2,3,4,5-Tetrahydrodipicolinate + NAD+ + H2O <=> (2S,4S)-4-Hydroxy-2,3,4,5-tetrahydrodipicolinate + NADH + H+ (R04198, EC 1.17.1.8). Catalysed by 4-hydroxy-tetrahydrodipicolinate reductase: dapB (QH948_05280). Alternatively: 2,3,4,5-Tetrahydrodipicolinate + NADP+ + H2O <=> (2S,4S)-4-Hydroxy-2,3,4,5-tetrahydrodipicolinate + NADPH + H+ (R04199, EC 1.17.1.8). Catalysed by 4-hydroxy-tetrahydrodipicolinate reductase: dapB.
5) 2,3,4,5-Tetrahydrodipicolinate <=> LL-2,6-Diaminoheptanedioate. Reaction R07613.
6) LL-2,6-Diaminoheptanedioate <=> meso-2,6-Diaminoheptanedioate (R02735, EC 5.1.1.7). Catalysed by diaminopimelate epimerase: dapF (QH948_08430).
7) meso-2,6-Diaminoheptanedioate <=> L-Lysine. meso-2,6-Diaminoheptanedioate <=> L-Lysine + CO2 (R00451, EC 4.1.1.20). Catalysed by diaminopimelate decarboxylase: lysA (QH948_07880).

## Heme biosynthesis, plants and bacteria, glutamate => heme (module M00121, partly present)
1) L-Glutamate <=> L-Glutamyl-tRNA(Glu). tRNA(Glu) + L-Glutamate + ATP <=> L-Glutamyl-tRNA(Glu) + Diphosphate + AMP (R05578, EC 6.1.1.17). Catalysed by glutamyl-tRNA synthetase: gltX (QH948_03710), gluQRS (QH948_08665).
2) L-Glutamyl-tRNA(Glu) <=> (S)-4-Amino-5-oxopentanoate. Reaction R04109.
3) (S)-4-Amino-5-oxopentanoate <=> 5-Aminolevulinate. 5-Aminolevulinate <=> (S)-4-Amino-5-oxopentanoate (R02272, EC 5.4.3.8). Catalysed by glutamate-1-semialdehyde 2,1-aminomutase: hemL (QH948_05390).
4) 5-Aminolevulinate <=> Porphobilinogen. 2 5-Aminolevulinate <=> Porphobilinogen + 2 H2O (R00036, EC 4.2.1.24). Catalysed by porphobilinogen synthase: hemB (QH948_05385).
5) Porphobilinogen <=> Hydroxymethylbilane. 4 Porphobilinogen + H2O <=> Hydroxymethylbilane + 4 Ammonia (R00084, EC 2.5.1.61). Catalysed by hydroxymethylbilane synthase: hemC (QH948_05395).
6) Hydroxymethylbilane <=> Uroporphyrinogen III. Reaction R03165.
7) Uroporphyrinogen III <=> Coproporphyrinogen III. Uroporphyrinogen III <=> Coproporphyrinogen III + 4 CO2 (R03197, EC 4.1.1.37). Catalysed by uroporphyrinogen decarboxylase: hemE (QH948_05365).
8) Coproporphyrinogen III <=> Protoporphyrinogen IX. Reaction R03220 or R06895.
9) Protoporphyrinogen IX => Protoporphyrin. Reaction R03222 or R09489 or R12605.
10) Protoporphyrin <=> Heme. Reaction R00310.

## Shikimate pathway, phosphoenolpyruvate + erythrose-4P => chorismate (module M00022, partly present)
1) Phosphoenolpyruvate + D-Erythrose 4-phosphate <=> 2-Dehydro-3-deoxy-D-arabino-heptonate 7-phosphate. Phosphoenolpyruvate + D-Erythrose 4-phosphate + H2O <=> 2-Dehydro-3-deoxy-D-arabino-heptonate 7-phosphate + Orthophosphate (R01826, EC 2.5.1.54). Catalysed by 3-deoxy-7-phosphoheptulonate synthase: QH948_04485.
2) 2-Dehydro-3-deoxy-D-arabino-heptonate 7-phosphate <=> 3-Dehydroquinate. 2-Dehydro-3-deoxy-D-arabino-heptonate 7-phosphate <=> 3-Dehydroquinate + Orthophosphate (R03083, EC 4.2.3.4). Catalysed by 3-dehydroquinate synthase: aroB (QH948_07205).
3) 3-Dehydroquinate <=> 3-Dehydroshikimate. Reaction R03084.
4) 3-Dehydroshikimate <=> Shikimate. Reaction R02413.
5) Shikimate <=> Shikimate 3-phosphate. Reaction R02412.
6) Shikimate 3-phosphate <=> 5-O-(1-Carboxyvinyl)-3-phosphoshikimate. Phosphoenolpyruvate + Shikimate 3-phosphate <=> Orthophosphate + 5-O-(1-Carboxyvinyl)-3-phosphoshikimate (R03460, EC 2.5.1.19). Catalysed by 3-phosphoshikimate 1-carboxyvinyltransferase: aroA (QH948_07955).
7) 5-O-(1-Carboxyvinyl)-3-phosphoshikimate <=> Chorismate. 5-O-(1-Carboxyvinyl)-3-phosphoshikimate <=> Chorismate + Orthophosphate (R01714, EC 4.2.3.5). Catalysed by chorismate synthase: aroC (QH948_07215).

## Ornithine-ammonia cycle (module M00978, partly present)
1) Ammonia <=> L-Glutamine. Reaction R00253.
2) L-Glutamine <=> Carbamoyl phosphate. 2 ATP + L-Glutamine + HCO3- + H2O <=> 2 ADP + Orthophosphate + L-Glutamate + Carbamoyl phosphate (R00575, EC 6.3.5.5). Catalysed by carbamoyl-phosphate synthase large subunit: carB (QH948_07165); carbamoyl-phosphate synthase small subunit: carA (QH948_07170).
3) Carbamoyl phosphate <=> L-Citrulline. Carbamoyl phosphate + L-Ornithine <=> Orthophosphate + L-Citrulline (R01398, EC 2.1.3.3). Catalysed by ornithine carbamoyltransferase: argF (QH948_13180).
4) L-Citrulline <=> N-(L-Arginino)succinate. ATP + L-Citrulline + L-Aspartate <=> AMP + Diphosphate + N-(L-Arginino)succinate (R01954, EC 6.3.4.5). Catalysed by argininosuccinate synthase: argG (QH948_12910).
5) N-(L-Arginino)succinate <=> L-Arginine. N-(L-Arginino)succinate <=> Fumarate + L-Arginine (R01086, EC 4.3.2.1). Catalysed by argininosuccinate lyase: argH (QH948_08775).
6) L-Arginine <=> CO2 + Ammonia. Reaction R13308.

## Further reactions
* Isochorismate <=> 2-Succinyl-5-enolpyruvyl-6-hydroxy-3-cyclohexene-1-carboxylate. Isochorismate + 2-Oxoglutarate <=> 2-Succinyl-5-enolpyruvyl-6-hydroxy-3-cyclohexene-1-carboxylate + CO2 (R08165, EC 2.2.1.9). Catalysed by 2-succinyl-5-enolpyruvyl-6-hydroxy-3-cyclohexene-1-carboxylate synthase: menD (QH948_03365).
* 2-Succinylbenzoate <=> 2-Succinylbenzoyl-CoA. ATP + 2-Succinylbenzoate + CoA <=> AMP + Diphosphate + 2-Succinylbenzoyl-CoA (R04030, EC 6.2.1.26). Catalysed by o-succinylbenzoate---CoA ligase: QH948_03350.
* Glyoxylate + L-Glutamate <=> 2-Oxoglutarate + Glycine. Glycine + 2-Oxoglutarate <=> Glyoxylate + L-Glutamate (R00372, EC 2.6.1.-). Catalysed by 2-aminoadipate transaminase: QH948_00230.
* Glycine <=> L-Serine. 5,10-Methylenetetrahydrofolate + Glycine + H2O <=> Tetrahydrofolate + L-Serine (R00945, EC 2.1.2.1). Catalysed by glycine hydroxymethyltransferase: QH948_11770.
* Glycine <=> Ammonia. Glycine + Tetrahydrofolate + NAD+ <=> 5,10-Methylenetetrahydrofolate + Ammonia + CO2 + NADH + H+ (R01221, EC 1.4.1.27). Catalysed by dihydrolipoyl dehydrogenase: lpdA (QH948_06695), lpdA (QH948_11880).
* D-Fructose 6-phosphate <=> D-Mannose 6-phosphate. D-Mannose 6-phosphate <=> D-Fructose 6-phosphate (R00772, EC 5.3.1.8). Catalysed by mannose-6-phosphate isomerase: manA (QH948_11720), manA (QH948_12930), manA (QH948_13340).
* Uroporphyrinogen III <=> Precorrin 2. 2 S-Adenosyl-L-methionine + Uroporphyrinogen III <=> 2 S-Adenosyl-L-homocysteine + Precorrin 2 (R03194, EC 2.1.1.107). Catalysed by uroporphyrin-III C-methyltransferase: cobA (QH948_08280).
* Indoleglycerol phosphate <=> Indole. Indoleglycerol phosphate <=> Indole + D-Glyceraldehyde 3-phosphate (R02340, EC 4.2.1.20). Catalysed by tryptophan synthase alpha chain: trpA (QH948_07600).
* L-Methionine <=> S-Adenosyl-L-methionine. Orthophosphate + Diphosphate + S-Adenosyl-L-methionine <=> ATP + L-Methionine + H2O (R00177, EC 2.5.1.6). Catalysed by S-adenosylmethionine synthetase: metK (QH948_07135).
* Acetyl-CoA + Oxaloacetate <=> Citrate. Citrate + CoA <=> Acetyl-CoA + H2O + Oxaloacetate (R00351, EC 2.3.3.1). Catalysed by citrate synthase: QH948_01105.
* Citrate <=> cis-Aconitate. Citrate <=> cis-Aconitate + H2O (R01325, EC 4.2.1.3). Catalysed by aconitate hydratase A / 2-methylisocitrate dehydratase: acnA (QH948_06500).
* cis-Aconitate <=> Isocitrate. Isocitrate <=> cis-Aconitate + H2O (R01900, EC 4.2.1.3). Catalysed by aconitate hydratase A / 2-methylisocitrate dehydratase: acnA.
* D-Glucose 1-phosphate <=> ADP-glucose. ATP + D-Glucose 1-phosphate <=> Diphosphate + ADP-glucose (R00948, EC 2.7.7.27). Catalysed by glucose-1-phosphate adenylyltransferase: glgC (QH948_10580).
* Amylose <=> Starch (R02110, EC 2.4.1.18). Catalysed by 1,4-alpha-glucan branching enzyme: glgB (QH948_07705).
* N-(5-Phospho-D-ribosyl)anthranilate <=> 1-(2-Carboxyphenylamino)-1-deoxy-D-ribulose 5-phosphate (R03509, EC 5.3.1.24). Catalysed by phosphoribosyl isomerase A: priA.
* 1-(2-Carboxyphenylamino)-1-deoxy-D-ribulose 5-phosphate <=> Indoleglycerol phosphate. 1-(2-Carboxyphenylamino)-1-deoxy-D-ribulose 5-phosphate <=> Indoleglycerol phosphate + CO2 + H2O (R03508, EC 4.1.1.48). Catalysed by indole-3-glycerol phosphate synthase: trpC (QH948_07610).
* Indoleglycerol phosphate <=> L-Tryptophan. L-Serine + Indoleglycerol phosphate <=> L-Tryptophan + D-Glyceraldehyde 3-phosphate + H2O (R02722, EC 4.2.1.20). Catalysed by tryptophan synthase alpha chain: trpA.
* L-Homoserine <=> O-Phospho-L-homoserine. ATP + L-Homoserine <=> ADP + O-Phospho-L-homoserine (R01771, EC 2.7.1.39). Catalysed by homoserine kinase: thrB (QH948_07870).
* O-Phospho-L-homoserine <=> L-Threonine. O-Phospho-L-homoserine + H2O <=> L-Threonine + Orthophosphate (R01466, EC 4.2.3.1). Catalysed by threonine synthase: thrC (QH948_12410).
* Fe-coproporphyrin III <=> Heme. Fe-coproporphyrin III + 2 S-Adenosyl-L-methionine <=> Heme + 2 CO2 + 2 5'-Deoxyadenosine + 2 L-Methionine (R12002, EC 1.3.98.6). Catalysed by AdoMet-dependent heme synthase: QH948_08245.
* L-Arogenate <=> L-Phenylalanine. L-Arogenate <=> L-Phenylalanine + H2O + CO2 (R00691, EC 4.2.1.51). Catalysed by prephenate dehydratase: pheA.
* Ultra-long-chain mono-unsaturated trans-2-enoyl-[acyl-carrier protein] <=> Ultra-long-chain mono-unsaturated acyl-[acyl-carrier protein]. Ultra-long-chain mono-unsaturated acyl-[acyl-carrier protein] + NAD+ <=> Ultra-long-chain mono-unsaturated trans-2-enoyl-[acyl-carrier protein] + NADH + H+ (R13269, EC 1.3.1.118). Catalysed by meromycolic acid enoyl-[acyl-carrier protein] reductase: fabI (QH948_05005).
